AGORA2 Lactococcus garvieae I113: Vitamin B2 metabolism
Organism: Lactococcus garvieae I113
11 reactions and 14 genes.
Reactions are grouped by the subsystem they have in other AGORA2 strains.

reaction | equation | compartment | EC | gene rule | PMID
3,4-Dihydroxy-2-butanone-4-phosphate synthase | D-ribulose 5-phosphate(2-) -> 3,4-dihydroxy-2-butanone 4-phosphate + Formate + H+ | cytoplasm | 4.1.99.12 | 1229517.3.1708_6.peg | -
riboflavin synthase | 4-(1-D-Ribitylamino)-5-aminouracil + 3,4-dihydroxy-2-butanone 4-phosphate -> 6,7-Dimethyl-8-(1-D-ribityl)lumazine + 2 H2O + phosphate | cytoplasm | 2.5.1.9 | 1229517.3.1709_8.peg | -
riboflavin synthase | 2 6,7-Dimethyl-8-(1-D-ribityl)lumazine -> 4-(1-D-Ribitylamino)-5-aminouracil + Riboflavin | cytoplasm | 2.5.1.9 | 1229517.3.1707_10.peg | -
Riboflavin Kinase | ATP + Riboflavin -> ADP + FMN + H+ | cytoplasm | 2.7.1.26 | 1229517.3.1511_17_19.peg | -
FMN Adenylyltransferase | ATP + FMN + H+ -> FAD + Diphosphate | cytoplasm | 2.7.7.2 | 1229517.3.1511_17_19.peg | -
FMN reductase | FMN + H+ + NADH -> Reduced FMN + NAD+ | cytoplasm | 1.5.1.29 | WP_017369471.1 | -
diaminohydroxyphosphoribosylaminopryrimidine deaminase (25drapp) | 2,5-Diamino-6-(ribosylamino)-4-(3H)-pyrimidinone 5-phosphate + H2O + H+ -> 5-Amino-6-(5-phosphoribosylamino)uracil + Ammonium | cytoplasm | 3.5.4.26 | 1229517.3.1706_2_5.peg | -
5-amino-6-(5-phosphoribosylamino)uracil reductase | 5-Amino-6-(5-phosphoribosylamino)uracil + H+ + NADPH -> 5-Amino-6-(5-phosphoribitylamino)uracil + NADP+ | cytoplasm | 1.1.1.193 | 1229517.3.1706_2_5.peg | -
Ferroxidase | 4 Fe2+ + 4 H+ + O2 -> 4 Fe3+ + 2 H2O | cytoplasm | 1.16.3.1 | C267_RS0106620 or C267_RS0108005 | -
GTP cyclohydrolase II | GTP + 3 H2O -> 2,5-Diamino-6-hydroxy-4-(5-phosphoribosylamino)-pyrimidine + Formate + 2 H+ + Diphosphate | cytoplasm | 3.5.4.25 | 1229517.3.1708_6.peg | -
GTP diphosphokinase | ATP + GTP -> AMP + Guanosine 3-diphosphate 5-triphosphate + H+ | cytoplasm | 2.7.6.5 | C267_RS0101240 or C267_RS0105805 or WP_017369023.1 or C267_RS0103325 or WP_017369477.1 or WP_017368681.1 | -

Genes: 1229517.3.1706_2_5.peg, 1229517.3.1708_6.peg, C267_RS0106620, C267_RS0108005, 1229517.3.1511_17_19.peg, WP_017369471.1, C267_RS0101240, C267_RS0105805, WP_017369023.1, C267_RS0103325, WP_017369477.1, WP_017368681.1, 1229517.3.1709_8.peg, 1229517.3.1707_10.peg